Cardiolipin Biosynthesis CL(14:0/14:0/a-15:0/18:2(9Z,11Z)) (SMP0199141)

Organism: Homo sapiens
Category: Metabolite Pathway / Metabolic

Description
Cardiolipin (CL) is an important component of the inner mitochondrial membrane where it constitutes about 20% of the total lipid composition. It is essential for the optimal function of numerous enzymes that are involved in mitochondrial energy metabolism (Wikipedia). Cardiolipin biosynthesis occurs mainly in the mitochondria, but there also exists an alternative synthesis route for CDP-diacylglycerol that takes place in the endoplasmic reticulum. This second route may supplement this pathway. All membrane-localized enzymes are coloured dark green in the image. First, dihydroxyacetone phosphate (or glycerone phosphate) from glycolysis is used by the cytosolic enzyme glycerol-3-phosphate dehydrogenase [NAD(+)] to synthesize sn-glycerol 3-phosphate. Second, the mitochondrial outer membrane enzyme glycerol-3-phosphate acyltransferase esterifies an acyl-group to the sn-1 position of sn-glycerol 3-phosphate to form 1-acyl-sn-glycerol 3-phosphate (lysophosphatidic acid or LPA). Third, the enzyme 1-acyl-sn-glycerol-3-phosphate acyltransferase converts LPA into phosphatidic acid (PA or 1,2-diacyl-sn-glycerol 3-phosphate) by esterifying an acyl-group to the sn-2 position of the glycerol backbone. PA is then transferred to the inner mitochondrial membrane to continue cardiolipin synthesis. Fourth, magnesium-dependent phosphatidate cytidylyltransferase catalyzes the conversion of PA into CDP-diacylglycerol. Fifth, CDP-diacylglycerol--glycerol-3-phosphate 3-phosphatidyltransferase synthesizes phosphatidylglycerophosphate (PGP). Sixth, phosphatidylglycerophosphatase and protein-tyrosine phosphatase dephosphorylates PGP to form phosphatidylglycerol (PG). Last, cardiolipin synthase catalyzes the synthesis of cardiolipin by transferring a phosphatidyl group from a second CDP-diacylglycerol to PG. It requires a divalent metal cation cofactor.

Reactions among these elements
1. Dihydroxyacetone phosphate + NADH => Glycerol 3-phosphate + NAD; catalyst: Glycerol-3-phosphate dehydrogenase [NAD(+)], cytoplasmic (GPD1)
2. CDP-DG(14:0/14:0) + Glycerol 3-phosphate => PGP(14:0/14:0) + Cytidine monophosphate; catalyst: CDP-diacylglycerol--glycerol-3-phosphate 3-phosphatidyltransferase, mitochondrial
3. Tetradecanoyl-CoA  + Glycerol 3-phosphate => Coenzyme A + LysoPA(14:0/0:0); catalyst: Glycerol-3-phosphate acyltransferase (GPAM), glycerol-3-phosphate acyltransferase
4. LysoPA(14:0/0:0) + Tetradecanoyl-CoA  => Coenzyme A + PA(14:0/14:0); catalyst: 1-Acyl-sn-glycerol-3-phosphate acyltransferase epsilon

Proteins
Glycerol-3-phosphate dehydrogenase [NAD(+)], cytoplasmic (GPD1, P21695); 1-Acyl-sn-glycerol-3-phosphate acyltransferase epsilon (AGPAT5, Q9NUQ2); Phosphatidate cytidylyltransferase 2 (CDS2, O95674); CDP-diacylglycerol--glycerol-3-phosphate 3-phosphatidyltransferase, mitochondrial (PGS1, Q32NB8); Phosphatidylglycerophosphatase and protein-tyrosine phosphatase 1 (PTPMT1, Q8WUK0); Cardiolipin synthase (CRLS1, Q9UJA2); Glycerol-3-phosphate acyltransferase

Genes in the diagram
GPAM

Metabolites
CDP-DG(14:0/14:0); CDP-DG(a-15:0/18:2(9Z,11Z)); Coenzyme A; Cytidine monophosphate; Cytidine triphosphate; Dihydroxyacetone phosphate; Glycerol 3-phosphate; Hydrogen Ion; LysoPA(14:0/0:0); NAD; NADH; PA(14:0/14:0); PG(16:0/16:0); PGP(14:0/14:0); Phosphate; Pyrophosphate; Tetradecanoyl-CoA ; Water

References
PMID 16678169, PMID 21173190, PMID 22409430, PMID 18238778, PMID 24549054, PMID 7772607, PMID 14702039, PMID 17974005